Propanoate metabolism in Clostridium saccharolyticum (strain ATCC 35040 / DSM 2544 / NRCC 2533 / WM1)
Subsystem of Path2Models BMID000000141057, a genome-scale metabolic model of Clostridium saccharolyticum (strain ATCC 35040 / DSM 2544 / NRCC 2533 / WM1). It holds 14 reactions and 22 genes.
The model assigns no subsystems; reactions are grouped by the KEGG pathway of their KEGG reaction, so a group may be only a fragment of its pathway. Arrows are two-way because the pipeline did not curate directions.

1. glycerone-phosphate phosphate-lyase (methylglyoxal-forming) (MNXR3520_i), EC 4.2.3.3
   methylglyoxal + phosphate <=> glycerone phosphate  (intracellular)
   Genes: Closa_2037 or Closa_3847 or MetaCyc_GHTP_2096_MONOMER or MetaCyc_GHTP_3926_MONOMER

2. Acetyl-CoA:carbon-dioxide ligase (ADP-forming) (MNXR358_i), EC 6.4.1.2
   H(+) + malonyl-CoA(5-) + ADP + phosphate <=> acetyl-CoA(4-) + ATP + bicarbonate  (intracellular)
   Genes: Closa_0036 or Closa_0038 or Closa_0039

3. 3-Oxopropanoate:NAD+ oxidoreductase (decarboxylating, CoA-acetylating) (MNXR3607_i), EC 1.2.1.-, 1.2.1.18, 1.2.1.27
   CoA + 3-oxopropanoate + NAD(+) <=> NADH(2-) + CO(2) + acetyl-CoA(4-)  (intracellular)
   Genes: Closa_3966 or MetaCyc_GHTP_4045_MONOMER

4. 3-Oxopropanoate:NADP+ oxidoreductase (decarboxylating, CoA-acetylating) (MNXR5704_i), EC 1.2.1.-, 1.2.1.18
   CO(2) + acetyl-CoA(4-) + NADPH <=> CoA + 3-oxopropanoate + NADP(+)  (intracellular)
   Genes: Closa_3966

5. 3-oxopropanoate:NADP+ oxidoreductase (CoA-malonylating) (MNXR8994_i), EC 1.2.1.-, 1.2.1.18, 1.2.1.75
   H(+) + malonyl-CoA(5-) + NADPH <=> CoA + 3-oxopropanoate + NADP(+)  (intracellular)
   Genes: Closa_3966

6. (S)-Methylmalonate semialdehyde:NAD+ oxidoreductase (CoA-propanoylating) (MNXR3609_i), EC 1.2.1.27
   CoA + NAD(+) + (S)-methylmalonate semialdehyde <=> NADH(2-) + CO(2) + propionyl-CoA(4-)  (intracellular)
   Genes: Closa_3966

7. propanal:NAD+ oxidoreductase (CoA-acylating) (MNXR3606_i), EC 1.2.1.10, 1.2.1.27
   H(+) + NADH(2-) + propionyl-CoA(4-) <=> CoA + NAD(+) + propanal  (intracellular)
   Genes: Closa_1819

8. 3-Oxopropanoate:NAD+ oxidoreductase (decarboxylating, CoA-acetylating) (MNXR15324_i), EC 1.2.1.18
   H(+) + NADH(2-) + (R)-methylmalonyl-CoA(5-) <=> CoA + NAD(+) + (S)-methylmalonate semialdehyde  (intracellular)
   Genes: Closa_3966

9. 2-Hydroxybutyrate:NAD+ oxidoreductase (MNXR96_i), EC 1.1.1.27
   H(+) + NADH(2-) + 2-oxobutanoate <=> 2-hydroxybutyrate + NAD(+)  (intracellular)
   Genes: Closa_1306

10. Propane-1,3-diol:NAD+ 1-oxidoreductase (MNXR15038_i), EC 1.1.1.1, 1.1.1.202
   H(+) + NADH(2-) + propanal <=> propan-1-ol + NAD(+)  (intracellular)
   Genes: MetaCyc_GHTP_596_MONOMER or MetaCyc_GHTP_4052_MONOMER

11. propanoyl-CoA:phosphate propanoyltransferase (MNXR4501_i), EC 2.3.1.8, 2.3.1.n10
   CoA + propanoyl phosphate <=> propionyl-CoA(4-) + phosphate  (intracellular)
   Genes: Closa_1824 or Closa_1864 or Closa_1893 or Closa_4006

12. propanoyl-CoA:formate C-propanoyltransferase (MNXR3938_i), EC 2.3.1.54
   formate + propionyl-CoA(4-) <=> CoA + 2-oxobutanoate  (intracellular)
   Genes: Closa_0317 or Closa_4018

13. 1-aminocyclopropane-1-carboxylate aminohydrolase (isomerizing) (MNXR8529_i), EC 3.5.99.7
   NH4(+) + 2-oxobutanoate <=> 1-aminocyclopropanecarboxylic acid zwitterion + H2O  (intracellular)
   Genes: MetaCyc_GHTP_1856_MONOMER or MetaCyc_GHTP_3907_MONOMER

14. ATP:propanoate phosphotransferase (MNXR4375_i), EC 2.7.2.1, 2.7.2.15
   ATP + propionate <=> propanoyl phosphate + ADP  (intracellular)
   Genes: Closa_1894